# Amino sugar and nucleotide sugar metabolism - Bacillus velezensis SQR9
KEGG pathway bamy00520
Organism: Bacillus velezensis SQR9 (Prokaryotes > Bacteria > Bacilli > Bacillus)
Projected from a reference pathway through KEGG orthologs, so not all of it need apply to this organism.
Class: Metabolism > Glycan biosynthesis and metabolism

[UDP-MurNAc biosynthesis, Fru-6P => UDP-MurNAc (module M00995, complete in this genome)]
(1) D-Fructose 6-phosphate => D-Glucosamine 6-phosphate. L-Glutamine + D-Fructose 6-phosphate <=> L-Glutamate + D-Glucosamine 6-phosphate (R00768, EC 2.6.1.16). Catalysed by glutamine---fructose-6-phosphate transaminase (isomerizing): glmS (V529_01870).
(2) D-Glucosamine 6-phosphate <=> alpha-D-Glucosamine 1-phosphate. alpha-D-Glucosamine 1-phosphate <=> D-Glucosamine 6-phosphate (R02060, EC 5.4.2.10). Catalysed by phosphoglucosamine mutase: glmM (V529_01850).
(3) alpha-D-Glucosamine 1-phosphate => N-Acetyl-alpha-D-glucosamine 1-phosphate. Acetyl-CoA + alpha-D-Glucosamine 1-phosphate <=> CoA + N-Acetyl-alpha-D-glucosamine 1-phosphate (R05332, EC 2.3.1.157). Catalysed by bifunctional UDP-N-acetylglucosamine pyrophosphorylase / glucosamine-1-phosphate N-acetyltransferase: glmU (V529_00510).
(4) N-Acetyl-alpha-D-glucosamine 1-phosphate => UDP-N-acetyl-alpha-D-glucosamine. UTP + N-Acetyl-alpha-D-glucosamine 1-phosphate <=> Diphosphate + UDP-N-acetyl-alpha-D-glucosamine (R00416, EC 2.7.7.23). Catalysed by bifunctional UDP-N-acetylglucosamine pyrophosphorylase / glucosamine-1-phosphate N-acetyltransferase: glmU.
(5) UDP-N-acetyl-alpha-D-glucosamine => UDP-N-acetyl-3-(1-carboxyvinyl)-D-glucosamine. Phosphoenolpyruvate + UDP-N-acetyl-alpha-D-glucosamine <=> UDP-N-acetyl-3-(1-carboxyvinyl)-D-glucosamine + Orthophosphate (R00660, EC 2.5.1.7). Catalysed by UDP-N-acetylglucosamine 1-carboxyvinyltransferase: murAA (V529_36610), murAB (V529_36950).
(6) UDP-N-acetyl-3-(1-carboxyvinyl)-D-glucosamine => UDP-N-acetylmuramate. UDP-N-acetylmuramate + NAD+ <=> UDP-N-acetyl-3-(1-carboxyvinyl)-D-glucosamine + NADH + H+ (R03191, EC 1.3.1.98). Catalysed by UDP-N-acetylmuramate dehydrogenase: murB (V529_14640). Alternatively: UDP-N-acetylmuramate + NADP+ <=> UDP-N-acetyl-3-(1-carboxyvinyl)-D-glucosamine + NADPH + H+ (R03192, EC 1.3.1.98). Catalysed by UDP-N-acetylmuramate dehydrogenase: murB.

[UDP-Glc biosynthesis, Glc => UDP-Glc (module M00549, complete in this genome)]
(1) alpha-D-Glucose => alpha-D-Glucose 6-phosphate. ATP + alpha-D-Glucose <=> ADP + alpha-D-Glucose 6-phosphate (R01786, EC 2.7.1.2). Catalysed by glucokinase: glcK (V529_25910).
(2) alpha-D-Glucose 6-phosphate <=> D-Glucose 1-phosphate. D-Glucose 1-phosphate <=> alpha-D-Glucose 6-phosphate (R00959, EC 5.4.2.2). Catalysed by phosphoglucomutase: yhxB (V529_08920).
(3) D-Glucose 1-phosphate <=> UDP-glucose. UTP + D-Glucose 1-phosphate <=> Diphosphate + UDP-glucose (R00289, EC 2.7.7.9). Catalysed by UTP--glucose-1-phosphate uridylyltransferase: yngB (V529_18010), gtaB (V529_35500).

[UDP-Gal biosynthesis, Gal => UDP-Gal (module M00554, complete in this genome)]
(1) alpha-D-Galactose => alpha-D-Galactose 1-phosphate. ATP + alpha-D-Galactose <=> ADP + alpha-D-Galactose 1-phosphate (R01092, EC 2.7.1.6). Catalysed by galactokinase: galK1 (V529_11570), galK (V529_38160).
(2) alpha-D-Galactose 1-phosphate <=> UDP-alpha-D-galactose. UDP-glucose + alpha-D-Galactose 1-phosphate <=> D-Glucose 1-phosphate + UDP-alpha-D-galactose (R00955, EC 2.7.7.12). Catalysed by UDPglucose--hexose-1-phosphate uridylyltransferase: galT1 (V529_11550), galT (V529_38150).

[Further reactions]
- UDP-glucose => UDP-glucuronate. UDP-glucose + H2O + 2 NAD+ <=> UDP-glucuronate + 2 NADH + 2 H+ (R00286, EC 1.1.1.22). Catalysed by UDPglucose 6-dehydrogenase: tuaD (V529_35410), ywqF (V529_36090).
- D-Fructose 6-phosphate <=> D-Mannose 6-phosphate. D-Mannose 6-phosphate <=> D-Fructose 6-phosphate (R00772, EC 5.3.1.8). Catalysed by mannose-6-phosphate isomerase: manA (V529_27020), pmi (V529_35590), ydhS (V529_38650).
- UDP-glucose <=> UDP-alpha-D-galactose (R00291, EC 5.1.3.2). Catalysed by UDP-glucose 4-epimerase: galE1 (V529_11560), galE (V529_38820).
- D-Glucosamine 6-phosphate => D-Fructose 6-phosphate. D-Glucosamine 6-phosphate + H2O <=> D-Fructose 6-phosphate + Ammonia (R00765, EC 3.5.99.6). Catalysed by glucosamine-6-phosphate deaminase: nagB (V529_34890).
- UDP-N-acetyl-alpha-D-glucosamine <=> UDP-N-acetyl-D-mannosamine (R00420, EC 5.1.3.14). Catalysed by UDP-N-acetylglucosamine 2-epimerase (non-hydrolysing): mnaA (V529_35490).
- N-Acetyl-D-glucosamine 6-phosphate => D-Glucosamine 6-phosphate. N-Acetyl-D-glucosamine 6-phosphate + H2O <=> D-Glucosamine 6-phosphate + Acetate (R02059, EC 3.5.1.25). Catalysed by N-acetylglucosamine-6-phosphate deacetylase: nagA (V529_34880).
- N-Acetyl-D-glucosamine => N-Acetyl-D-glucosamine 6-phosphate. Protein N(pi)-phospho-L-histidine + N-Acetyl-D-glucosamine <=> Protein histidine + N-Acetyl-D-glucosamine 6-phosphate (R05199, EC 2.7.1.193). Catalysed by sugar PTS system EIIA component: ypqE (V529_23050); N-acetylglucosamine PTS system EIICBA or EIICB component: nagP (V529_07290).
- Chitosan => D-Glucosaminide. Chitosan + H2O <=> D-Glucosaminide + Chitosan (R02833, EC 3.2.1.132). Catalysed by chitosanase: csn (V529_32340).
- Chitobiose => N-Acetyl-D-glucosamine. Chitobiose + H2O <=> 2 N-Acetyl-D-glucosamine (R00022, EC 3.2.1.52). Catalysed by beta-N-acetylhexosaminidase: ybbD (V529_01750).
- N-Acetylmuramic acid 6-phosphate <=> N-Acetyl-D-glucosamine 6-phosphate. (R)-Lactate + N-Acetyl-D-glucosamine 6-phosphate <=> N-Acetylmuramic acid 6-phosphate + H2O (R08555, EC 4.2.1.126). Catalysed by N-acetylmuramic acid 6-phosphate etherase: murQ (V529_01780).
- N-Acetylmuramate => N-Acetylmuramic acid 6-phosphate. N-Acetylmuramate + Protein N(pi)-phospho-L-histidine <=> N-Acetylmuramic acid 6-phosphate + Protein histidine (R08559, EC 2.7.1.192). Catalysed by sugar PTS system EIIA component: ypqE.
- alpha-D-Glucose 6-phosphate <=> beta-D-Fructose 6-phosphate (R02740, EC 5.3.1.9). Catalysed by glucose-6-phosphate isomerase: pgi (V529_30990).
- alpha-D-Glucose 6-phosphate <=> D-Fructose 6-phosphate (R13199, EC 5.3.1.9). Catalysed by glucose-6-phosphate isomerase: pgi.
- D-Glucose 1-phosphate <=> CDP-glucose. CTP + D-Glucose 1-phosphate <=> Diphosphate + CDP-glucose (R00956, EC 2.7.7.33). Catalysed by glucose-1-phosphate cytidylyltransferase: yfnH (V529_06880).
- D-Glucose 1-phosphate => dTDP-glucose. dTTP + D-Glucose 1-phosphate <=> Diphosphate + dTDP-glucose (R02328, EC 2.7.7.24). Catalysed by glucose-1-phosphate thymidylyltransferase: spsI (V529_37810).
- 1,4-beta-D-Xylan => D-Xylose. D-Xylose + 1,4-beta-D-Xylan <=> 1,4-beta-D-Xylan + H2O (R01433, EC 3.2.1.37). Catalysed by xylan 1,4-beta-xylosidase: xynB (V529_16990).
- Arabinan => L-Arabinose. Arabinan + H2O <=> Arabinan + L-Arabinose (R01762, EC 3.2.1.55). Catalysed by alpha-L-arabinofuranosidase: xsa (V529_28430), abfA (V529_28650); arabinoxylan arabinofuranohydrolase: xynD (V529_17840).
- D-Fructose => D-Fructose 6-phosphate. ATP + D-Fructose <=> ADP + D-Fructose 6-phosphate (R00760, EC 2.7.1.4). Catalysed by fructokinase: ydjE (V529_05810), ydhR (V529_38640).
- D-Glucose => alpha-D-Glucose 6-phosphate. Protein N(pi)-phospho-L-histidine + D-Glucose <=> Protein histidine + alpha-D-Glucose 6-phosphate (R02738, EC 2.7.1.199). Catalysed by sugar PTS system EIIA component: ypqE; glucose PTS system EIICBA or EIICB component: ptsG (V529_13230).

[Modules complete in this genome]
- UDP-Glc biosynthesis, Glc => UDP-Glc (M00549)
- UDP-Gal biosynthesis, Gal => UDP-Gal (M00554)
- UDP-GlcNAc biosynthesis, prokaryotes, Fru-6P => UDP-GlcNAc (M00909)
- UDP-MurNAc biosynthesis, Fru-6P => UDP-MurNAc (M00995)
